One subsystem of SRR9275121.asm1 (Gibbons-Lab/2021_microbiome_course_data), a genome-scale metabolic model of an organism or community that the file does not name: 45 reactions and 29 genes.
The model file names no subsystems; reactions are grouped by the subsystem or pathway that their identifiers have in BiGG, VMH, KEGG or MetaCyc, so a group may be only a fragment of its pathway.

reaction | equation | compartment | EC | gene rule | PMID
L arabinitol transport via passive diffusion | L Arabinitol [extracellular space] <=> L Arabinitol [cytosol] | several | - | - | -
4 aminobutyrate reversible transport in via proton symport | 4-Aminobutanoate [extracellular space] + H+ [extracellular space] => 4-Aminobutanoate [cytosol] + H+ [cytosol] | several | - | k141_37_38 | -
Acetaldehyde reversible transport | Acetaldehyde [extracellular space] <=> Acetaldehyde [cytosol] | several | - | none (spontaneous) | -
N-acetyl-D-mannosamine transport via PTS | N-Acetyl-D-mannosamine [extracellular space] + Phosphoenolpyruvate [cytosol] => N-Acetyl-D-mannosamine 6-phosphate [cytosol] + Pyruvate [cytosol] | several | - | k141_51_220 | -
N-acetylneuraminate proton symport | N-Acetylneuraminate [extracellular space] + H+ [extracellular space] => N-Acetylneuraminate [cytosol] + H+ [cytosol] | several | - | k141_43_53 | -
2 oxoglutarate reversible transport via symport | 2-Oxoglutarate [extracellular space] + H+ [extracellular space] => 2-Oxoglutarate [cytosol] + H+ [cytosol] | several | - | k141_51_312 or k141_51_75 | -
L alanine reversible transport via proton symport | L-Alanine [extracellular space] + H+ [extracellular space] => L-Alanine [cytosol] + H+ [cytosol] | several | - | k141_51_296 | -
Alanine-Sodium symporter | L-Alanine [extracellular space] + Sodium [extracellular space] => L-Alanine [cytosol] + Sodium [cytosol] | several | - | k141_33_183 or k141_51_296 or k141_51_93 | -
L arganine reversible transport via proton symport | L-Arginine [extracellular space] + H+ [extracellular space] => L-Arginine [cytosol] + H+ [cytosol] | several | - | k141_33_183 or k141_37_38 | -
ARGtiDF | L-Arginine [extracellular space] <=> L-Arginine [cytosol] | several | - | k141_33_183 or k141_51_93 | -
Benzoate transport (diffusion) | Benzoate [extracellular space] <=> Benzoate [cytosol] | several | - | none (spontaneous) | -
CO2 transporter via diffusion | CO2 [extracellular space] <=> CO2 [cytosol] | several | - | none (spontaneous) | -
Deoxyribose transport via ABC system | ATP [cytosol] + Deoxyribose [extracellular space] + H2O [cytosol] => ADP [cytosol] + Deoxyribose [cytosol] + H+ [cytosol] + Phosphate [cytosol] | several | - | k141_33_82 and k141_33_84 and k141_33_85 | -
Ethanolamine transport via diffusion  extracellular | Ethanolamine [extracellular space] <=> Ethanolamine [cytosol] | several | - | - | -
Iron  II  transport | Fe2+ [extracellular space] => Fe2+ [cytosol] | several | - | k141_33_53 or k141_34_8 | -
Glycoaldehydye reversible transport | Glycolaldehyde [extracellular space] <=> Glycolaldehyde [cytosol] | several | - | - | -
Glyceraldehyde facilitated diffusion | D-Glyceraldehyde [extracellular space] <=> D-Glyceraldehyde [cytosol] | several | - | k141_37_85 | -
Glycolate transport via diffusion | Glycolate [extracellular space] <=> Glycolate [cytosol] | several | - | - | -
Glycerol transport via channel | Glycerol [cytosol] <=> Glycerol [extracellular space] | several | - | k141_37_85 | -
Glycine reversible transport via proton symport | Glycine [extracellular space] + H+ [extracellular space] => Glycine [cytosol] + H+ [cytosol] | several | - | k141_51_296 or k141_51_308 | -
Guanine reversible transport via proton symport | Guanine [extracellular space] + H+ [extracellular space] => Guanine [cytosol] + H+ [cytosol] | several | - | k141_51_107 | -
H2O transport via diffusion | H2O [extracellular space] <=> H2O [cytosol] | several | - | k141_37_85 (can also be spontaneous) | -
Hypoxanthine reversible transport via proton symport | H+ [extracellular space] + Hypoxanthine [extracellular space] => H+ [cytosol] + Hypoxanthine [cytosol] | several | - | k141_51_107 | -
Potassium reversible transport  via proton symport | H+ [extracellular space] + Potassium [extracellular space] => H+ [cytosol] + Potassium [cytosol] | several | - | k141_47_50 or k141_47_51 | -
L lysine reversible transport via proton symport | H+ [extracellular space] + L-Lysine [extracellular space] => H+ [cytosol] + L-Lysine [cytosol] | several | - | k141_37_38 | -
LYStiDF | L-Lysine [extracellular space] <=> L-Lysine [cytosol] | several | - | k141_33_183 or k141_37_38 or k141_51_93 | -
Maltotetraose transport via ABC system | ATP [cytosol] + H2O [cytosol] + Maltotetraose [extracellular space] => ADP [cytosol] + H+ [cytosol] + Maltotetraose [cytosol] + Phosphate [cytosol] | several | 3.6.3 | k141_19_15 and k141_19_16 | -
Maltose transport in via proton symport | H+ [extracellular space] + Maltose [extracellular space] => H+ [cytosol] + Maltose [cytosol] | several | - | k141_43_53 | -
D mannose transport in via proton symport | H+ [extracellular space] + D-Mannose [extracellular space] => H+ [cytosol] + D-Mannose [cytosol] | several | - | k141_19_44 or k141_43_53 | -
Sodium proton antiporter  HNA is 11 | H+ [extracellular space] + Sodium [cytosol] => H+ [cytosol] + Sodium [extracellular space] | several | - | k141_33_77 or k141_43_10 or k141_51_306 | -
Ammonia reversible transport | Ammonium [extracellular space] <=> Ammonium [cytosol] | several | - | k141_51_269 | -
Octadecenoate  n C181  transport in via uniport | Octadecenoate (n-C18:1) [extracellular space] <=> Octadecenoate (n-C18:1) [cytosol] | several | - | - | -
Phenylacetaldehyde transport  extracellular | Phenylacetaldehyde [cytosol] <=> Phenylacetaldehyde [extracellular space] | several | - | - | -
Heme transport | Protoheme [extracellular space] <=> Protoheme [cytosol] | several | - | - | -
L proline reversible transport via proton symport | H+ [extracellular space] + L-Proline [extracellular space] => H+ [cytosol] + L-Proline [cytosol] | several | - | k141_51_308 or k141_51_365 | -
Na+/Proline-L symporter | Sodium [extracellular space] + L-Proline [extracellular space] => Sodium [cytosol] + L-Proline [cytosol] | several | - | k141_51_365 | -
Pyruvate transport in via proton symport | H+ [extracellular space] + Pyruvate [extracellular space] => H+ [cytosol] + Pyruvate [cytosol] | several | - | k141_25_45 | -
Spermidine transport in via proton antiport | H+ [extracellular space] + Spermidine [cytosol] => H+ [cytosol] + Spermidine [extracellular space] | several | - | - | -
Sucrose transport in via proton symport | H+ [extracellular space] + Sucrose [extracellular space] => H+ [cytosol] + Sucrose [cytosol] | several | - | k141_43_53 | -
Uracil transport via facilated diffusion | Uracil [extracellular space] <=> Uracil [cytosol] | several | - | k141_33_35 | -
Urea transport via facilitate diffusion | Urea [extracellular space] <=> Urea [cytosol] | several | - | k141_37_85 | -
D xylose reversible transport | D-Xylose [extracellular space] <=> D-Xylose [cytosol] | several | - | k141_48_3 | -
Ornithine transport via diffusion | Ornithine [extracellular space] <=> Ornithine [cytosol] | several | - | k141_33_183 or k141_51_93 | -
Putrescine/ornithine antiporter | Ornithine [cytosol] + Putrescine [extracellular space] <=> Ornithine [extracellular space] + Putrescine [cytosol] | several | - | k141_51_93 | -
Orntithine reversible transport in via proton symport | H+ [extracellular space] + Ornithine [extracellular space] => H+ [cytosol] + Ornithine [cytosol] | several | - | k141_37_38 | -

Subsystem: Transport, extracellular